Purine metabolism in Corynebacterium diphtheriae bv. mitis
Subsystem of 1806053.29 (emmamglass/Bacterial_Pathogens_GENRE_Database), a genome-scale metabolic model of Corynebacterium diphtheriae bv. mitis. It holds 89 reactions and 100 genes.
The model file names no subsystems; reactions are grouped by the subsystem or pathway that their identifiers have in BiGG, VMH, KEGG or MetaCyc, so a group may be only a fragment of its pathway.
The model names genes by KEGG entries, such as rxy:Rxyl_2841. These are probably homologs, not this organism's own genes.

1. Allantoin Synthetase (rxn35436_c), EC 4.1.1.-
   5-Hydroxy-2-oxo-4-ureido-2,5-dihydro-1H-imidazole-5-carboxylate + H+ => CO2 + Allantoin  (cytosol)
   Genes: rxy:Rxyl_2841

2. Gtp Diphosphokinase (rxn33193_c), EC 2.7.6.5
   ATP + GTP <=> AMP + Guanosine 5'-triphosphate,3'-diphosphate + 2 H+  (cytosol)
   Genes: csh:Closa_3848 or artp:E5206_06395 or cdp:CD241_1295

3. Guanosine-5'-Triphosphate,3'-Diphosphate Pyrophosphatase (rxn33412_c), EC 3.6.1.11, 3.6.1.40
   H2O + Guanosine 5'-triphosphate,3'-diphosphate => Phosphate + H+ + Guanosine 3',5'-bis(diphosphate)  (cytosol)
   Genes: ckp:ckrop_0553 or cdw:CDPW8_0887

4. Guanosine-3',5'-bis(diphosphate) 3'-pyrophosphohydrolase (rxn33062_c), EC 3.1.7.2
   Guanosine 3',5'-bis(diphosphate) + H2O => GDP + PPi  (cytosol)
   Genes: csh:Closa_3848 or cdp:CD241_1295

5. 3.6.4.9-RXN (rxn38233_c), EC 3.6.1.15, 3.6.1.3, 3.6.1.5
   H2O + ATP => ADP + Phosphate + H+  (cytosol)
   Genes: myo:OEM_28110 or cdh:CDB402_2131 or dhd:Dhaf_3727

6. Adenylate Cyclase, Nucleus (rxn35429_c), EC 4.6.1.1
   ATP => cAMP + PPi + H+  (cytosol)
   Genes: ter:Tery_3412 or cdh:CDB402_0254 or arp:NIES39_E02730 or rhl:LPU83_pLPU83d0820 or emx:FKV68_21460 or aba:Acid345_2395 or lfs:HFV01_24045 or pser:ABRG53_f005

7. Adenosine 3',5'-Phosphate 5'-Nucleotidohydrolase, Nucleus (rxn35432_c), EC 3.1.4.17, 3.1.4.53
   H2O + cAMP => AMP + H+  (cytosol)
   Genes: malu:KU6B_44110

8. Guanylate Cyclase, Nucleus (rxn35443_c), EC 4.6.1.1, 4.6.1.2
   GTP => cGMP + PPi + H+  (cytosol)
   Genes: ter:Tery_3412 or cdh:CDB402_0254 or arp:NIES39_E02730 or rhl:LPU83_pLPU83d0820 or emx:FKV68_21460 or aba:Acid345_2395 or lfs:HFV01_24045 or pser:ABRG53_f005

9. Glutamine Ribosylpyrophosphate 5-Phosphate Amidotransferase (rxn28100_c), EC 2.4.2.14
   L-Glutamine + H2O + PRPP => 5-Phosphoribosylamine + PPi + L-Glutamate + H+  (cytosol)
   Genes: cde:CDHC02_1821

10. Phosphoribosylglycinamide Synthetase (rxn27916_c), EC 6.3.4.13
   ATP + Glycine + 5-Phosphoribosylamine => ADP + Phosphate + H+ + GAR  (cytosol)
   Genes: cdi:DIP1932

11. Phosphoribosylglycinamide Formyltransferase (rxn32750_c), EC 2.1.2.2
   10-Formyltetrahydrofolate + GAR <=> H+ + Tetrahydrofolate + N-Formyl-GAR  (cytosol)
   Genes: cdp:CD241_1953 or cdz:CD31A_0849

12. 10-Formyltetrahydrofolate:5'-phosphoribosyl-5-amino-4- (rxn27692_c), EC 2.1.2.3
   10-Formyltetrahydrofolate + AICAR <=> FAICAR + Tetrahydrofolate  (cytosol)
   Genes: cdz:CD31A_0850

13. IMP 1,2-hydrolase (decyclizing) (rxn30710_c), EC 2.1.2.3, 3.5.4.10
   FAICAR => H2O + IMP  (cytosol)
   Genes: cdz:CD31A_0850

14. ADENYLOSUCCINATE-SYNTHASE-RXN (rxn27686_c), EC 6.3.4.4
   GTP + L-Aspartate + IMP => Adenylosuccinate + Phosphate + GDP + 2 H+  (cytosol)
   Genes: cdh:CDB402_1917

15. 6-N-(1,2-dicarboxyethyl)AMP AMP-lyase (rxn27708_c), EC 4.3.2.2
   Adenylosuccinate <=> AMP + Fumarate  (cytosol)
   Genes: cdh:CDB402_1795

16. 6-N-(1,2-Dicarboxyethyl)Amp Amp-Lyase (rxn35698_c), EC 4.3.2.2
   SAICAR <=> Fumarate + AICAR  (cytosol)
   Genes: cdh:CDB402_1795

17. IMP dehydrogenase (rxn27944_c), EC 1.1.1.205
   H2O + NAD + IMP <=> NADH + H+ + XMP  (cytosol)
   Genes: cdr:CDHC03_0505 or cau:Caur_0616 or cdh:CDB402_0489

18. Gmp Synthetase (rxn27919_c), EC 6.3.4.1, 6.3.5.2
   ATP + NH3 + XMP => PPi + AMP + 3 H+ + GMP  (cytosol)
   Genes: cdz:CD31A_0595 or cdh:CDB402_1190

19. Guanylate Kinase (rxn32176_c), EC 2.7.4.8
   ATP + H+ + GMP <=> ADP + GDP  (cytosol)
   Genes: pvn:A7sIIA15_03470 or cdi:DIP1328

20. 5'-AMP nucleotidase (rxn30908_c), EC 3.1.3.5
   H2O + GMP <=> Phosphate + Guanosine  (cytosol)
   Genes: ibu:IB211_02952c

21. Guanosine ribohydrolase (rxn15229_c), EC 3.2.2.1
   Guanosine + H2O <=> Guanine + beta-D-Ribofuranose  (cytosol)
   Genes: cdi:DIP1753 or cdp:CD241_2221 or cdi:DIP1469

22. Diphosphate 5-Phospho-Alpha-D-Ribosyltransferase (rxn32386_c), EC 2.4.2.22, 2.4.2.7, 2.4.2.8
   Guanine + PRPP => GMP + PPi + H+  (cytosol)
   Genes: cdh:CDB402_1862 or cpaf:C6V80_01395 or cdd:CDCE8392_1268 or syf:Synpcc7942_2454

23. Guanine Deaminase (rxn33256_c), EC 3.5.4.3
   H2O + H+ + Guanine => NH3 + XAN  (cytosol)
   Genes: rru:Rru_A0650

24. Xmp:Pyrophosphate Phosphoribosyltransferase (rxn33365_c), EC 2.4.2.22, 2.4.2.8
   XAN + PRPP => XMP + PPi + H+  (cytosol)
   Genes: cdh:CDB402_1862 or cpaf:C6V80_01395

25. GMP synthase (rxn38134_c), EC 6.3.5.2
   H2O + ATP + L-Glutamine + XMP => PPi + AMP + L-Glutamate + 3 H+ + GMP  (cytosol)
   Genes: cdz:CD31A_0595 or cdh:CDB402_1190

26. Xanthosine 5'-Phosphate Phosphohydrolase (rxn33762_c), EC 3.1.3.5
   H2O + XMP => Phosphate + Xanthosine  (cytosol)
   Genes: ibu:IB211_02952c

27. RXN0-363 (rxn32246_c), EC 3.2.2.1, 3.2.2.8
   Xanthosine + H2O <=> D-Ribose + XAN  (cytosol)
   Genes: cdi:DIP1753 or cdp:CD241_2221 or cdi:DIP1469

28. Xanthosine:Orthophosphate Ribosyltransferase (rxn33382_c), EC 2.4.2.-, 2.4.2.1
   XAN + Ribose 1-phosphate => Phosphate + Xanthosine  (cytosol)
   Genes: cdh:CDB402_0187

29. Deoxyguanosine:orthophosphate ribosyltransferase (rxn01446_c), EC 2.4.2.1, 2.4.2.4
   Guanine + deoxyribose-1-phosphate => Phosphate + Deoxyguanosine  (cytosol)
   Genes: cdh:CDB402_0187

30. dGTP triphosphohydrolase (rxn01352_c), EC 3.1.5.1
   H2O + dGTP <=> Deoxyguanosine + Triphosphate + H+  (cytosol)
   Genes: cds:CDC7B_1686

31. ATP:deoxyguanosine 5'-phosphotransferase (rxn01444_c), EC 2.7.1.113
   ATP + Deoxyguanosine <=> ADP + H+ + dGMP  (cytosol)
   Genes: rter:IDM49_03820

32. Dgmp Phosphotransferase (rxn32939_c), EC 2.7.4.12, 2.7.4.8
   ATP + H+ + dGMP <=> ADP + dGDP  (cytosol)
   Genes: pvn:A7sIIA15_03470 or cdi:DIP1328

33. 2'-Deoxyguanosine 5'-diphosphate:oxidized-thioredoxin (rxn30429_c), EC 1.17.4.1
   GDP + trdrd <=> dGDP + H2O + trdox  (cytosol)
   Genes: jpo:G7058_09485 or cdh:CDB402_1731 or cdip:ERS451417_01867 or cdi:DIP1924 or pzi:CWO85_01355

34. dATP:pyruvate O2-phosphotransferase (rxn35430_c), EC 2.7.1.40
   Phosphoenolpyruvate + H+ + dGDP <=> Pyruvate + dGTP  (cytosol)
   Genes: cdp:CD241_1491

35. GTP:pyruvate 2-O-phosphotransferase (rxn35442_c), EC 2.7.1.40
   GDP + Phosphoenolpyruvate + H+ <=> Pyruvate + GTP  (cytosol)
   Genes: cdp:CD241_1491

36. dATP:pyruvate 2-O-phosphotransferase (rxn35439_c), EC 2.7.1.40
   Phosphoenolpyruvate + H+ + dADP <=> Pyruvate + dATP  (cytosol)
   Genes: cdp:CD241_1491

37. Dadp Phosphotransferase (rxn31847_c), EC 2.7.4.6
   ATP + dADP <=> ADP + dATP  (cytosol)
   Genes: cdp:CD241_1715

38. 2'-Deoxyguanosine 5'-triphosphate diphosphohydrolase (rxn32974_c), EC 3.6.1.-, 3.6.1.19
   H2O + dGTP => dGMP + PPi + 2 H+  (cytosol)
   Genes: cst:CLOST_0588 or cul:CULC22_00769 or cdi:DIP1850

39. 2'-Deoxyguanosine 5'-monophosphate phosphohydrolase (rxn32378_c), EC 3.1.3.5
   H2O + dGMP => Phosphate + Deoxyguanosine  (cytosol)
   Genes: ibu:IB211_02952c

40. Dgdp Phosphotransferase (rxn33383_c), EC 2.7.4.6
   ATP + dGDP <=> ADP + dGTP  (cytosol)
   Genes: cdp:CD241_1715

41. 2'-Deoxyadenosine 5'-diphosphate:oxidized-thioredoxin (rxn30428_c), EC 1.17.4.1
   ADP + trdrd <=> dADP + H2O + trdox  (cytosol)
   Genes: jpo:G7058_09485 or cdh:CDB402_1731 or cdip:ERS451417_01867 or cdi:DIP1924 or pzi:CWO85_01355

42. Atp:Damp Phosphotransferase (rxn32473_c), EC 2.7.4.11, 2.7.4.3
   dAMP + ATP + H+ <=> ADP + dADP  (cytosol)
   Genes: cdz:CD31A_0538

43. Purine Nucleoside Phosphorylase (rxn30189_c), EC 2.4.2.1, 2.4.2.15
   Guanine + Ribose 1-phosphate => Phosphate + Guanosine  (cytosol)
   Genes: cdh:CDB402_0187

44. Inosinase (rxn37600_c), EC 3.2.2.1, 3.2.2.2
   Inosine + H2O <=> HYXN + beta-D-Ribofuranose  (cytosol)
   Genes: cdi:DIP1753 or cdp:CD241_2221 or cdi:DIP1469

45. Hypoxanthine Phosphoribosyltransferase (rxn32969_c), EC 2.4.2.8
   HYXN + PRPP => IMP + PPi + H+  (cytosol)
   Genes: cdh:CDB402_1862

46. 5'-AMP nucleotidase (rxn30907_c), EC 3.1.3.5, 3.1.3.99
   H2O + IMP <=> Phosphate + Inosine  (cytosol)
   Genes: ibu:IB211_02952c

47. Adenosine Deaminase (rxn31942_c), EC 3.5.4.4
   H2O + H+ + Adenosine <=> NH3 + Inosine  (cytosol)
   Genes: cdb:CDBH8_0596

48. Inosine:Phosphate Alpha-D-Ribosyltransferase (rxn01358_c), EC 2.4.2.1, 2.4.2.15
   HYXN + Ribose 1-phosphate => Phosphate + Inosine  (cytosol)
   Genes: cdh:CDB402_0187

49. Deoxyinosine:orthophosphate ribosyltransferase (rxn01985_c), EC 2.4.2.1, 2.4.2.4
   HYXN + deoxyribose-1-phosphate => Phosphate + Deoxyinosine  (cytosol)
   Genes: cdh:CDB402_0187

50. Deoxyadenosine Aminohydrolase (rxn32204_c), EC 3.5.4.4
   Deoxyadenosine + H2O + H+ <=> Deoxyinosine + NH3  (cytosol)
   Genes: cdb:CDBH8_0596

51. N-Ribosyladenine Ribohydrolase (rxn37586_c), EC 3.2.2.1, 3.2.2.7
   Adenosine + H2O <=> Adenine + beta-D-Ribofuranose  (cytosol)
   Genes: cdi:DIP1753 or cdp:CD241_2221 or cdi:DIP1469

52. ADENPRIBOSYLTRAN-RXN (rxn38024_c), EC 2.4.2.7, 2.4.2.8
   Adenine + PRPP => PPi + AMP + H+  (cytosol)
   Genes: cdh:CDB402_1862 or cdd:CDCE8392_1268 or syf:Synpcc7942_2454

53. Purine Nucleoside Phosphorylase (rxn30188_c), EC 2.4.2.1
   Phosphate + Adenosine <=> Adenine + Ribose 1-phosphate  (cytosol)
   Genes: cdh:CDB402_0187

54. Deoxyadenosine:orthophosphate ribosyltransferase (rxn01859_c), EC 2.4.2.1
   Adenine + deoxyribose-1-phosphate => Phosphate + Deoxyadenosine  (cytosol)
   Genes: cdh:CDB402_0187

55. Phosphoribosylformylglycinamidine Synthase (rxn32174_c), EC 6.3.5.3
   H2O + ATP + L-Glutamine + N-Formyl-GAR => ADP + Phosphate + L-Glutamate + H+ + 5'-Phosphoribosylformylglycinamidine  (cytosol)
   Genes: cde:CDHC02_2025

56. Phosphoribosylformylglycinamidine Cyclo-Ligase (rxn32851_c), EC 6.3.3.1
   5'-Phosphoribosylformylglycinamidine + ATP <=> AIR + ADP + Phosphate + H+  (cytosol)
   Genes: cde:CDHC02_1820

57. 5-Amino-1-(5-Phospho-D-Ribosyl)Imidazole:Carbon-Dioxide Ligase (Adp-Forming) (rxn05114_c), EC 6.3.4.18
   ATP + H2CO3 + AIR => 5-phosphoribosyl-5-carboxyaminoimidazole + ADP + Phosphate + 2 H+  (cytosol)
   Genes: cdp:CD241_0603

58. Deoxyadenosine 5'-Triphosphate:Dna Deoxynucleotidyltransferase (Dna-Directed) (rxn05816_c), EC 2.7.7.7
   PPi => dATP  (cytosol)
   Genes: cdi:DIP1146 or cdp:CD241_0986 or rht:NT26_3932 or cdh:CDB402_1477 or kbs:EPA93_43445 or hoh:Hoch_1023 or cau:Caur_1621 or mesp:C1M53_11155 or cdw:CDPW8_0280 or sma:SAVERM_2004 or cdd:CDCE8392_1012 or cdp:CD241_0288 or cdi:DIP0259 or sbag:UW38_C0001G0128 or saf:SULAZ_1171 or rxy:Rxyl_3166 or bch:Bcen2424_6832 or sphd:HY78_02190 or cdip:ERS451417_01602 or anp:FK178_14275 or cdi:DIP1769 or cdp:CD241_0002

59. Deoxyguanosine 5'-Triphosphate:Dna Deoxynucleotidyltransferase (Dna-Directed) (rxn05817_c), EC 2.7.7.7
   PPi => dGTP  (cytosol)
   Genes: cdi:DIP1146 or cdp:CD241_0986 or rht:NT26_3932 or cdh:CDB402_1477 or kbs:EPA93_43445 or hoh:Hoch_1023 or cau:Caur_1621 or mesp:C1M53_11155 or cdw:CDPW8_0280 or sma:SAVERM_2004 or cdd:CDCE8392_1012 or cdp:CD241_0288 or cdi:DIP0259 or sbag:UW38_C0001G0128 or saf:SULAZ_1171 or rxy:Rxyl_3166 or bch:Bcen2424_6832 or sphd:HY78_02190 or cdip:ERS451417_01602 or anp:FK178_14275 or cdi:DIP1769 or cdp:CD241_0002

60. Sulfate Adenylyltransferase (rxn33490_c), EC 2.7.7.4
   PPi + APS => Sulfate + ATP  (cytosol)
   Genes: rpe:RPE_1761 or rpc:RPC_4017 or cad:Curi_c25190 or gak:X907_0578 or bsym:CIT39_26695 or bbt:BBta_6984

61. Adenylylsulfate Kinase (rxn27688_c), EC 2.7.1.25
   ATP + APS <=> ADP + 3-phosphoadenylylsulfate + H+  (cytosol)
   Genes: rpe:RPE_1761 or rpc:RPC_4017 or cad:Curi_c25190 or gak:X907_0578 or bsym:CIT39_26695 or bbt:BBta_6984

62. AMP polynucleotidylexotransferase (rxn38266_c), EC 2.7.7.19, 2.7.7.48, 2.7.7.6
   PPi => ATP  (cytosol)
   Genes: cdi:DIP0447 or cdi:DIP1327 or cdh:CDB402_0360 or cde:CDHC02_0494

63. Gtp:Rna Guanylyltransferase (Dna-Directed) (rxn05846_c), EC 2.7.7.48, 2.7.7.6
   PPi => GTP  (cytosol)
   Genes: cdi:DIP0447 or cdi:DIP1327 or cdh:CDB402_0360 or cde:CDHC02_0494

64. GTP diphosphohydrolase (diphosphate-forming) (rxn33568_c), EC 3.6.1.19, 3.6.1.8
   H2O + GTP => PPi + 2 H+ + GMP  (cytosol)
   Genes: cst:CLOST_0588 or cul:CULC22_00769 or cdi:DIP1850

65. P1,P4-Bis(5'-nucleosyl)-tetraphosphate nucleotidohydrolase (rxn02020_c), EC 3.6.1.17
   XppppX + H2O => H+ + XMP + XTP  (cytosol)
   Genes: tth:TT_C1859 or rch:RUM_04020

66. XTP pyrophosphohydrolase (rxn01962_c), EC 3.6.1.-, 3.6.1.19, 3.6.1.66
   XTP + H2O => PPi + 2 H+ + XMP  (cytosol)
   Genes: cst:CLOST_0588 or cul:CULC22_00769 or cdi:DIP1850

67. Bis(5'-Nucleosyl)-Tetraphosphatase (Asymmetrical) (rxn32324_c), EC 3.6.1.17
   GppppG + H2O => GTP + H+ + GMP  (cytosol)
   Genes: tth:TT_C1859 or rch:RUM_04020

68. Adenylokinase (rxn27685_c), EC 2.7.4.3
   ATP + AMP + H+ <=> 2 ADP  (cytosol)
   Genes: cdz:CD31A_0538

69. 5-carboxyamino-1-(5-phospho-D-ribosyl)imidazole carboxymutase (rxn05115_c), EC 5.4.99.18
   5'-Phosphoribosyl-4-carboxy-5-aminoimidazole => 5-phosphoribosyl-5-carboxyaminoimidazole + H+  (cytosol)
   Genes: cdi:DIP0664

70. ATP:IDP phosphotransferase (rxn33573_c), EC 2.7.4.6
   ATP + IDP <=> ADP + ITP  (cytosol)
   Genes: cdp:CD241_1715

71. Inosine 5'-triphosphate pyrophosphohydrolase (rxn32148_c), EC 3.6.1.-, 3.6.1.19, 3.6.1.8
   ITP + H2O => PPi + 2 H+ + IMP  (cytosol)
   Genes: cst:CLOST_0588 or cul:CULC22_00769 or cdi:DIP1850

72. ATP:ADP phosphatransferase (rxn14393_c)
   =>
   Genes: cdp:CD241_1715 Closed in the default model.

73. Gdp Phosphotransferase (rxn33024_c), EC 2.7.4.6
   ATP + GDP <=> ADP + GTP  (cytosol)
   Genes: cdp:CD241_1715

74. Atp:Didp Phosphotransferase (rxn02517_c), EC 2.7.4.6
   dIDP + ATP <=> dITP + ADP  (cytosol)
   Genes: cdp:CD241_1715

75. 2'-Deoxyinosine-5'-triphosphate pyrophosphohydrolase (rxn02518_c), EC 3.6.1.-, 3.6.1.19
   dITP + H2O => dIMP + PPi + 2 H+  (cytosol)
   Genes: cst:CLOST_0588 or cul:CULC22_00769 or cdi:DIP1850

76. APS:ATP adenylyltransferase (rxn35431_c), EC 2.7.7.53
   ATP + APS => Sulfate + H+ + AppppA  (cytosol)
   Genes: cdp:CD241_1329 or mmal:CKJ54_13250

77. P1,P4-Bis(5'-Adenosyl)-Tetraphosphate Adenylohydrolase (rxn00133_c), EC 3.6.1.17, 3.6.1.61
   AppppA + H2O <=> ATP + AMP + H+  (cytosol)
   Genes: tth:TT_C1859 or rch:RUM_04020

78. ADP:ATP adenylyltransferase (rxn35428_c), EC 2.7.7.53
   ATP + ADP => Phosphate + H+ + AppppA  (cytosol)
   Genes: cdp:CD241_1329 or mmal:CKJ54_13250

79. Polyribonucleotide:Phosphate Guanylyltransferase (rxn05844_c), EC 2.7.7.8
   Phosphate => GDP  (cytosol)
   Genes: cdi:DIP1467 or caqa:MICH65_0286

80. Polyribonucleotide:Phosphate Adenylyltransferase (rxn05842_c), EC 2.7.7.8
   Phosphate => ADP  (cytosol)
   Genes: cdi:DIP1467 or caqa:MICH65_0286

81. 1-(5'-Phosphoribosyl)-5-Amino-4-Imidazolecarboxamide:Pyrophosphate Phosphoribosyltransferase (rxn03039_c), EC 2.4.2.7
   5-Amino-4-imidazolecarboxyamide + PRPP => AICAR + PPi + H+  (cytosol)
   Genes: cdd:CDCE8392_1268 or syf:Synpcc7942_2454

82. Adp-Ribose Pyrophosphatase (rxn28560_c), EC 3.6.1.-, 3.6.1.13, 3.6.1.21
   ADPribose + H2O => AMP + 2 H+ + ribose-5-phosphate  (cytosol)
   Genes: dgi:Desgi_1914

83. Phosphoribosylaminoimidazole-Succinocarboxamide Synthetase (rxn37546_c), EC 6.3.2.6
   ATP + L-Aspartate + 5'-Phosphoribosyl-4-carboxy-5-aminoimidazole => ADP + Phosphate + 2 H+ + SAICAR  (cytosol)
   Genes: cdr:CDHC03_1809

84. 2',3'-Cyclic GMP 3'-nucleotidohydrolase (rxn19339_c), EC 3.1.4.16
   2',3'-Cyclic GMP + H2O <=> Gp + H+  (cytosol)
   Genes: ibu:IB211_02952c

85. 3'-nucleotidase (GMP) (rxn17765_c), EC 3.1.3.6
   H2O + Gp => Phosphate + Guanosine  (cytosol)
   Genes: ibu:IB211_02952c

86. 2',3'-Cyclic AMP 3'-nucleotidohydrolase (rxn19338_c), EC 3.1.4.16
   2',3'-Cyclic AMP + H2O <=> 3'-AMP + H+  (cytosol)
   Genes: ibu:IB211_02952c

87. 3'-Adenosine monophosphate phosphohydrolase (rxn17763_c), EC 3.1.3.6
   H2O + 3'-AMP => Phosphate + Adenosine  (cytosol)
   Genes: ibu:IB211_02952c

88. 5'-Nucleotidase (rxn31973_c), EC 3.1.3.5
   H2O + AMP => Phosphate + Adenosine  (cytosol)
   Genes: ibu:IB211_02952c

89. 2'-Deoxyadenosine 5'-monophosphate phosphohydrolase (rxn33474_c), EC 3.1.3.5
   H2O + dAMP => Phosphate + Deoxyadenosine  (cytosol)
   Genes: ibu:IB211_02952c

Genes: rxy:Rxyl_2841, csh:Closa_3848, cdp:CD241_1295, artp:E5206_06395, myo:OEM_28110, cdh:CDB402_2131, dhd:Dhaf_3727, ter:Tery_3412, cdh:CDB402_0254, arp:NIES39_E02730, rhl:LPU83_pLPU83d0820, emx:FKV68_21460, aba:Acid345_2395, lfs:HFV01_24045, pser:ABRG53_f005, cde:CDHC02_1821, cdh:CDB402_1862, cdd:CDCE8392_1268, syf:Synpcc7942_2454, cpaf:C6V80_01395, jpo:G7058_09485, cdh:CDB402_1731, cdip:ERS451417_01867, cdi:DIP1924, pzi:CWO85_01355, cdh:CDB402_1917, cdi:DIP1146, cdp:CD241_0986, rht:NT26_3932, cdh:CDB402_1477, kbs:EPA93_43445, hoh:Hoch_1023, cau:Caur_1621, mesp:C1M53_11155, cdw:CDPW8_0280, sma:SAVERM_2004, cdd:CDCE8392_1012, cdp:CD241_0288, cdi:DIP0259, sbag:UW38_C0001G0128, saf:SULAZ_1171, rxy:Rxyl_3166, bch:Bcen2424_6832, sphd:HY78_02190, cdip:ERS451417_01602, anp:FK178_14275, cdi:DIP1769, cdp:CD241_0002, cdi:DIP1753, cdp:CD241_2221, cdi:DIP1469, rpe:RPE_1761, rpc:RPC_4017, cad:Curi_c25190, gak:X907_0578, bsym:CIT39_26695, bbt:BBta_6984, cdi:DIP0447, cdi:DIP1327, cdh:CDB402_0360, cde:CDHC02_0494, rru:Rru_A0650, cds:CDC7B_1686, cst:CLOST_0588, cul:CULC22_00769, cdi:DIP1850, tth:TT_C1859, rch:RUM_04020, cdz:CD31A_0538, cdp:CD241_1491, ckp:ckrop_0553, cdw:CDPW8_0887, cdi:DIP0664, cdh:CDB402_1795, cdr:CDHC03_0505, cau:Caur_0616, cdh:CDB402_0489, cde:CDHC02_1820, cdp:CD241_1953, cdz:CD31A_0849, cdz:CD31A_0595, cdh:CDB402_1190, rter:IDM49_03820, malu:KU6B_44110, cdp:CD241_1715, cdz:CD31A_0850, cdp:CD241_0603, cdp:CD241_1329, mmal:CKJ54_13250, pvn:A7sIIA15_03470, cdi:DIP1328, cdi:DIP1467, caqa:MICH65_0286, cdb:CDBH8_0596, cdi:DIP1932, cdh:CDB402_0187, dgi:Desgi_1914, cdr:CDHC03_1809, cde:CDHC02_2025, ibu:IB211_02952c